Organism: Homo sapiens
Category: Metabolite Pathway / Metabolic

Description
A triglyceride (TG, triacylglycerol, TAG, or triacylglyceride) is an ester derived from glycerol and three fatty acids. Triglycerides are the main constituents of body fat in humans and other animals, as well as vegetable fat. They are also present in the blood to enable the bidirectional transference of adipose fat and blood glucose from the liver, and are a major component of human skin oils. (Wikipedia) De novo biosynthesis of triglycerides is also known as the phosphatidic acid pathway, and it is mainly associated with the liver and adipose tissue. All membrane-localized enzymes are coloured dark green in the image. First, dihydroxyacetone phosphate (or glycerone phosphate) from glycolysis is used by the cytosolic enzyme glycerol-3-phosphate dehydrogenase [NAD(+)] to synthesize sn-glycerol 3-phosphate. Second, the mitochondrial outer membrane enzyme glycerol-3-phosphate acyltransferase esterifies an acyl-group to the sn-1 position of sn-glycerol 3-phosphate to form 1-acyl-sn-glycerol 3-phosphate (lysophosphatidic acid or LPA). The next three steps are localized to the endoplasmic reticulum membrane. The enzyme 1-acyl-sn-glycerol-3-phosphate acyltransferase converts LPA into phosphatidic acid (1,2-diacyl-sn-glycerol 3-phosphate) by esterifying an acyl-group to the sn-2 position of the glycerol backbone. Next, magnesium-dependent phosphatidate phosphatase catalyzes the conversion of phosphatidic acid into diacylglycerol. Last, the enzyme diacylglycerol O-acyltransferase synthesizes triacylglycerol from diacylglycerol and a fatty acyl-CoA.

Proteins
Glycerol-3-phosphate acyltransferase 1, mitochondrial (GPAM, Q9HCL2); Glycerol-3-phosphate dehydrogenase [NAD(+)], cytoplasmic (GPD1, P21695); 1-acyl-sn-glycerol-3-phosphate acyltransferase alpha (AGPAT1, Q99943); Diacylglycerol O-acyltransferase 1 (DGAT1, O75907); Phosphatidate phosphatase LPIN1 (LPIN1, Q14693)

Metabolites
Coenzyme A; DG(24:1(15Z)/15:0/0:0); Dihydroxyacetone phosphate; Docosahexaenoyl-CoA; Glycerol 3-phosphate; Hydrogen Ion; LPA(24:1(15Z)/0:0); NAD; NADH; Nervonoyl-CoA; PA(24:1(15Z)/15:0); Pentadecanoyl-CoA; Phosphate; TG(24:1(15Z)/15:0/22:6(4Z,7Z,10Z,13Z,16Z,19Z)); Water

Steps
1. NADH + Dihydroxyacetone phosphate + Hydrogen Ion => NAD + Glycerol 3-phosphate; catalysed by Glycerol-3-phosphate dehydrogenase [NAD(+)], cytoplasmic (GPD1)
2. Nervonoyl-CoA + Glycerol 3-phosphate => Coenzyme A + LPA(24:1(15Z)/0:0); catalysed by Glycerol-3-phosphate acyltransferase 1, mitochondrial (GPAM)
3. Pentadecanoyl-CoA + LPA(24:1(15Z)/0:0) => Coenzyme A + PA(24:1(15Z)/15:0); catalysed by 1-acyl-sn-glycerol-3-phosphate acyltransferase alpha (AGPAT1)
4. Water + PA(24:1(15Z)/15:0) => DG(24:1(15Z)/15:0/0:0) + Phosphate; catalysed by Phosphatidate phosphatase LPIN1 (LPIN1)
5. Docosahexaenoyl-CoA + DG(24:1(15Z)/15:0/0:0) => Coenzyme A + TG(24:1(15Z)/15:0/22:6(4Z,7Z,10Z,13Z,16Z,19Z)); catalysed by Diacylglycerol O-acyltransferase 1 (DGAT1)

Linked pathways
Glycolysis via Dihydroxyacetone phosphate

References
PMID 18238778, PMID 21873652, PMID 16214399, PMID 8944226, PMID 24549054, PMID 7772607, PMID 14702039, PMID 17974005

Pathway: De Novo Triacylglycerol Biosynthesis TG(24:1(15Z)/15:0/22:6(4Z,7Z,10Z,13Z,16Z,19Z)) (SMP0023802, PW024677)